Murein Biosynthesis in an organism or community that the file does not name
Subsystem of bin80.mdl (vicru93/Community-scale-metabolic-modelling-in-AD), a genome-scale metabolic model of an organism or community that the file does not name. It holds 6 reactions and 2 genes.
The model file names no subsystems; reactions are grouped by the subsystem or pathway that their identifiers have in BiGG, VMH, KEGG or MetaCyc, so a group may be only a fragment of its pathway.

1. murein D,D-carboxypeptidase (murein5p4p) (periplasm), EC 3.4.16.4
   H2O + two linked disacharide pentapeptide and tetrapeptide murein units (uncrosslinked, middle of chain) <=> D-Alanine + two linked disacharide tetrapeptide murein units (uncrosslinked, middle of chain)  (cytosol)
   Genes: bin80.fa_assembly.RAST.CDS.930 and bin80.fa_assembly.RAST.CDS.930_mRNA

2. murein D,D-carboxypeptidase (murein5px4p) (periplasm), EC 3.4.16.4
   H2O + two disacharide linked murein units, pentapeptide crosslinked tetrapeptide (A2pm->D-ala) (middle of chain) <=> D-Alanine + two disacharide linked murein units, tetrapeptide corsslinked tetrapeptide (A2pm->D-ala) (middle of chain)  (cytosol)
   Genes: bin80.fa_assembly.RAST.CDS.930 and bin80.fa_assembly.RAST.CDS.930_mRNA

3. murein L,D-carboxypeptidase (murein4p4p) (periplasm), EC 3.4.17.13
   two linked disacharide tetrapeptide and tripeptide murein units (uncrosslinked, middle of chain) + D-Alanine => H2O + two linked disacharide tetrapeptide murein units (uncrosslinked, middle of chain)  (cytosol)

4. murein D,D-carboxypeptidase (murein5p5p) (periplasm), EC 3.4.16.4
   D-Alanine + two linked disacharide pentapeptide and tetrapeptide murein units (uncrosslinked, middle of chain) => two linked disacharide pentapeptide murein units (uncrosslinked, middle of chain) + H2O  (cytosol)

5. murein L,D-carboxypeptidase (murein5p5p) (periplasm), EC 3.4.17.13
   H2O + two linked disacharide pentapeptide murein units (uncrosslinked, middle of chain) => two linked disacharide pentapeptide and tripeptide murein units (uncrosslinked, middle of chain) + Ala-Ala  (cytosol)

6. murein D,D-carboxypeptidase (murein5p3p) (periplasm), EC 3.4.16.4
   H2O + two linked disacharide pentapeptide and tripeptide murein units (uncrosslinked, middle of chain) => D-Alanine + two linked disacharide tetrapeptide and tripeptide murein units (uncrosslinked, middle of chain)  (cytosol)